EMBL GEMs Alistipes finegoldii DSM 17242: Inorganic Ion Transport and Metabolism
Organism: Alistipes finegoldii DSM 17242
27 reactions and 13 genes.
The model file names no subsystems; reactions are grouped by the subsystem or pathway that their identifiers have in BiGG, VMH, KEGG or MetaCyc, so a group may be only a fragment of its pathway.

1. Calcium / sodium antiporter (1:1)
   Calcium [cytosol] + Sodium [periplasm] <-> Sodium [cytosol] + Calcium [periplasm]
   Genes: WP_014775906.1

2. Chloride transport out via proton antiport (2:1) (periplasm)
   H+ [cytosol] + 2 Chloride [periplasm] -> 2 Chloride [cytosol] + H+ [periplasm]
   Genes: WP_014776013.1

3. Copper transport in via permease (no H+)
   Cu2+ [periplasm] -> Cu2+ [cytosol]
   Genes: WP_042494075.1

4. Iron (II) transport via ABC system (periplasm)
   ATP [cytosol] + H2O [cytosol] + Fe2+ [periplasm] -> ADP [cytosol] + Fe2+ [cytosol] + H+ [cytosol] + Phosphate [cytosol]
   Genes: era

5. Iron (+2) transport in via permease (no H+)
   Fe2+ [periplasm] -> Fe2+ [cytosol]
   Genes: WP_042494075.1

6. Fe-enterobactin transport via ABC system (periplasm), EC 3.6.3.34
   ATP [cytosol] + H2O [cytosol] + Fe-enterobactin [periplasm] -> ADP [cytosol] + Fe-enterobactin [cytosol] + H+ [cytosol] + Phosphate [cytosol]

7. Fe-enterobactin reduction (Fe(III)-unloading)
   2 Fe-enterobactin + Reduced FMN -> 2 Enterochelin + 2 Fe2+ + FMN + 2 H+  (cytosol)

8. Enterochelin transport (secretion periplasm)
   Enterochelin [periplasm] + H+ [periplasm] -> H+ [cytosol] + Enterochelin [extracellular space]

9. Hydrogen sulfide oxidation
   Hydrogen sulfide + 2 O2 -> 2 H+ + Sulfate  (cytosol)

10. Potassium transport in via proton symport (periplasm)
   H+ [periplasm] + Potassium [periplasm] -> H+ [cytosol] + Potassium [cytosol]
   Genes: WP_014774374.1

11. Magnesium (Mg+2) ABC transporter (ubtake, periplasm), EC 3.6.3.2
   ATP [cytosol] + H2O [cytosol] + Magnesium [periplasm] -> ADP [cytosol] + H+ [cytosol] + Magnesium [cytosol] + Phosphate [cytosol]
   Genes: WP_009598799.1 or WP_014775678.1

12. Nitrious oxide transport (diffusion)
   Nitrous oxide [periplasm] <-> Nitrous oxide [cytosol]
   Genes: none (spontaneous)

13. Sodium transport out via proton antiport (cytoplasm to periplasm)
   Sodium [cytosol] + H+ [periplasm] -> H+ [cytosol] + Sodium [periplasm]
   Genes: WP_009597256.1 or WP_042494122.1

14. Ammonia reversible transport (periplasm)
   Ammonium [periplasm] <-> Ammonium [cytosol]
   Genes: none (spontaneous)

15. Salmochelin S4 Fe III transport via ABC system periplasm
   ATP [cytosol] + H2O [cytosol] + Salmochelin-S4-Fe-III [periplasm] -> ADP [cytosol] + H+ [cytosol] + Phosphate [cytosol] + Salmochelin-S4-Fe-III [cytosol]

16. Salmochelin S4 Fe III reduction Fe III unloading
   Reduced FMN + 2 Salmochelin-S4-Fe-III -> 2 Fe2+ + FMN + 2 H+ + 2 Salmochelin-S4  (cytosol)

17. Salmochelin S4 transport secretion periplasm
   H+ [periplasm] + Salmochelin-S4 [periplasm] -> H+ [cytosol] + Salmochelin-S4 [extracellular space]

18. Cadmium (Cd+2) transport out via proton antiport (periplasm)
   Cadmium [cytosol] + H+ [periplasm] -> H+ [cytosol] + Cadmium [periplasm]
   Genes: WP_014775240.1

19. Cadmium (+2) transport in via permease (no H+)
   Cadmium [periplasm] -> Cadmium [cytosol]
   Genes: WP_042494075.1

20. Cobalt (Co+2) transport out via proton antiport (periplasm)
   Co2+ [cytosol] + H+ [periplasm] -> H+ [cytosol] + Co2+ [periplasm]
   Genes: WP_014775240.1

21. Cobalt transport in via permease (no H+)
   Co2+ [periplasm] -> Co2+ [cytosol]
   Genes: WP_042494075.1

22. Manganese (Mn+2) transport out via proton antiport (periplasm)
   Mn2+ [cytosol] + H+ [periplasm] -> H+ [cytosol] + Mn2+ [periplasm]
   Genes: WP_014775240.1

23. Manganese transport in via permease (no H+)
   Mn2+ [periplasm] -> Mn2+ [cytosol]
   Genes: WP_042494075.1

24. Nickle (Ni+2) transport out via proton antiport (periplasm)
   Nickel [cytosol] + H+ [periplasm] -> H+ [cytosol] + Nickel [periplasm]
   Genes: WP_014775240.1

25. Nickel transport via ABC system (uptake, periplasm), EC 3.6.3.24
   ATP [cytosol] + H2O [cytosol] + Nickel [periplasm] -> ADP [cytosol] + H+ [cytosol] + Nickel [cytosol] + Phosphate [cytosol]
   Genes: WP_009597082.1 and WP_009597087.1 and WP_014775040.1

26. Zinc (Zn+2) transport out via proton antiport (periplasm)
   Zinc [cytosol] + H+ [periplasm] -> H+ [cytosol] + Zinc [periplasm]
   Genes: WP_014775240.1

27. Zinc transport in via permease (no H+)
   Zinc [periplasm] -> Zinc [cytosol]
   Genes: WP_042494075.1

Genes: WP_014775906.1, WP_014775240.1, WP_042494075.1, WP_014776013.1, era, WP_014774374.1, WP_009598799.1, WP_014775678.1, WP_009597256.1, WP_042494122.1, WP_009597082.1, WP_009597087.1, WP_014775040.1